filtered-Reactions.tbl (DriesClose/Validation-PaRMMoSaHN): adenosylcobalamin biosynthesis from adenosylcobinamide-GDP I
Organism: an organism or community that the file does not name
4 reactions and 2 genes.

1. Nicotinate-nucleotide:dimethylbenzimidazole phospho-D-ribosyltransferase, EC 2.4.2.21
   Nicotinate ribonucleotide + Dimethylbenzimidazole <-> H+ + Niacin + alpha-Ribazole 5'-phosphate  (cytosol)
   Genes: BPNJPA_05180

2. Adenosylcobalamin 5'-phosphate synthase, EC 2.7.8.26
   alpha-Ribazole + Adenosylcobinamide-GDP <-> H+ + GMP + Calomide  (cytosol)
   Genes: BPNJPA_05185

3. Nicotinate-nucleotide 5-hydroxybenzimidazole phosphoribosyltransferase, EC 2.4.2.21
   Nicotinate ribonucleotide + 5-hydroxybenzimidazole -> H+ + Niacin + N1-(5-Phospho-alpha-D-ribosyl)-5-hydroxybenzimidazole  (cytosol)
   Genes: BPNJPA_05180

4. adenosylcobinamide-GDP ribazoletransferase, EC 2.7.8.26
   Adenosylcobinamide-GDP + N1-(5-Phospho-alpha-D-ribosyl)-5-hydroxybenzimidazole -> H+ + GMP + Coalpha-[alpha-(5-hydroxybenzimidazolyl)]-Cobeta-adenosylcobamide 5'-phosphate  (cytosol)
   Genes: BPNJPA_05185

Genes: BPNJPA_05180, BPNJPA_05185